Phenylalanine metabolism in Lactococcus lactis subsp. lactis IO-1
Subsystem of Path2Models BMID000000142629, a genome-scale metabolic model of Lactococcus lactis subsp. lactis IO-1. It holds 6 reactions and 3 genes.
The model assigns no subsystems; reactions are grouped by the KEGG pathway of their KEGG reaction, so a group may be only a fragment of its pathway. Arrows are two-way because the pipeline did not curate directions.

1. L-Phenylalanine:2-oxoglutarate aminotransferase (MNXR32168_i), EC 2.6.1.1, 2.6.1.24, 2.6.1.42, 2.6.1.5, 2.6.1.57, 2.6.1.58, 2.6.1.60, 2.6.1.7, 2.6.1.9
   2-oxoglutarate + L-phenylalanine <-> keto-phenylpyruvate + L-glutamate  (intracellular)
   Genes: lilo_1094

2. L-phenylalanine:NAD+ oxidoreductase (deaminating) (MNXR7121_i), EC 1.4.1.20, 1.4.1.9
   H2O + NAD(+) + L-phenylalanine <-> H(+) + NADH(2-) + NH4(+) + keto-phenylpyruvate  (intracellular)
   Genes: lilo_1094

3. acetaldehyde:NAD+ oxidoreductase (CoA-acetylating) (MNXR353_i), EC 1.2.1.10
   H(+) + NADH(2-) + acetyl-CoA(4-) <-> CoA + acetaldehyde + NAD(+)  (intracellular)
   Genes: lilo_2129

4. 2-phenylacetamide amidohydrolase (MNXR706_i), EC 3.5.1.4
   H(+) + H2O + 2-phenylacetamide <-> H(+) + NH4(+) + phenylacetate  (intracellular)
   Genes: lilo_0130

5. L-Phenylalanine:oxygen oxidoreductase (deaminating) (MNXR10200_i), EC 1.4.3.2
   H2O + dioxygen + L-phenylalanine <-> NH4(+) + keto-phenylpyruvate + hydrogen peroxide  (intracellular)
   Genes: lilo_1094

6. L-phenylalanine:pyruvate aminotransferase (MNXR8072_i), EC 2.6.1.58
   pyruvate + L-phenylalanine <-> keto-phenylpyruvate + L-alanine zwitterion  (intracellular)
   Genes: lilo_1094